AGORA2 Escherichia coli P0302293 4: Fatty acid synthesis
Organism: Escherichia coli P0302293 4
127 reactions and 10 genes.

1. 2-methylpropionyl-ACPmalonyl-[acyl-carrier-protein] C-acyltransferase (decarboxylating) (3OAS2M3), EC 2.3.1.41
   2-methylpropionyl-ACP,isobutyryl-ACP + H+ + Malonyl-[acyl-carrier protein] => 4-methyl-3-oxo-pentanoyl-ACP + acyl carrier protein + CO2  (cytosol)
   Genes: ECP03022934_RS07015 and ECP03022934_RS07035
   MetaNetX MNXR47568

2. 4-methyl-3-oxo-pentanoyl-ACPNADP+ oxidoreductase (3OAR4M5), EC 1.1.1.100
   4-methyl-3-oxo-pentanoyl-ACP + H+ + NADPH <=> 4-methyl-3-hydroxy-pentanoyl-ACP + NADP+  (cytosol)
   Genes: ECP03022934_RS25285 or ECP03022934_RS07025
   MetaNetX MNXR27684

3. 3-methylbutanoyl-ACPmalonyl-[acyl-carrier-protein] C-acyltransferase (decarboxylating) (3OAS3M4), EC 2.3.1.41
   3-methylbutanoyl-ACP,isovaleryl-ACP + H+ + Malonyl-[acyl-carrier protein] => 5-methyl-3-oxo-hexanoyl-ACP + acyl carrier protein + CO2  (cytosol)
   Genes: ECP03022934_RS07015 and ECP03022934_RS07035
   MetaNetX MNXR47561

4. 5-methyl-3-oxo-hexanoyl-ACPNADP+ oxidoreductase (3OAR5M6), EC 1.1.1.100
   5-methyl-3-oxo-hexanoyl-ACP + H+ + NADPH <=> 5-methyl-3-hydroxy-hexanoyl-ACP + NADP+  (cytosol)
   Genes: ECP03022934_RS07025 or ECP03022934_RS25285
   MetaNetX MNXR27659

5. 5-methyl-3-hydroxy-hexanoyl-ACP hydro-lyase (3HAD5M6), EC 4.2.1.59
   5-methyl-3-hydroxy-hexanoyl-ACP => 5-methyl-trans-hex-2-enoyl-ACP + H2O  (cytosol)
   MetaNetX MNXR27660

6. 5-methyl-trans-hex-2-enoyl-ACPNAD+ oxidoreductase (A-specific) (EAR5M6x), EC 1.3.1.9
   5-methyl-trans-hex-2-enoyl-ACP + H+ + NADH => 5-methyl-hexanoyl-ACP + NAD+  (cytosol)
   Genes: ECP03022934_RS08485
   MetaNetX MNXR27713

7. 5-methyl-hexanoyl-ACPmalonyl-[acyl-carrier-protein] C-acyltransferase (decarboxylating) (3OAS5M6), EC 2.3.1.41
   5-methyl-hexanoyl-ACP + H+ + Malonyl-[acyl-carrier protein] => 7-methyl-3-oxo-octanoyl-ACP + acyl carrier protein + CO2  (cytosol)
   Genes: ECP03022934_RS07015 and ECP03022934_RS07035
   MetaNetX MNXR47562

8. 7-methyl-3-oxo-octanoyl-ACPNADP+ oxidoreductase (3OAR7M8), EC 1.1.1.100
   7-methyl-3-oxo-octanoyl-ACP + H+ + NADPH <=> 7-methyl-3-hydroxy-octanoyl-ACP + NADP+  (cytosol)
   Genes: ECP03022934_RS07025 or ECP03022934_RS25285
   MetaNetX MNXR27663

9. 7-methyl-3-hydroxy-octanoyl-ACP hydro-lyase (3HAD7M8), EC 4.2.1.59
   7-methyl-3-hydroxy-octanoyl-ACP => 7-methyl-trans-oct-2-enoyl-ACP + H2O  (cytosol)
   MetaNetX MNXR27664

10. 7-methyl-trans-oct-2-enoyl-ACPNAD+ oxidoreductase (A-specific) (EAR7M8x), EC 1.3.1.9
   7-methyl-trans-oct-2-enoyl-ACP + H+ + NADH => 7-methyl-octanoyl-ACP + NAD+  (cytosol)
   Genes: ECP03022934_RS08485
   MetaNetX MNXR27714

11. 7-methyl-octanoyl-ACPmalonyl-[acyl-carrier-protein] C-acyltransferase (decarboxylating) (3OAS7M8), EC 2.3.1.41
   7-methyl-octanoyl-ACP + H+ + Malonyl-[acyl-carrier protein] => 9-methyl-3-oxo-decanoyl-ACP + acyl carrier protein + CO2  (cytosol)
   Genes: ECP03022934_RS07015 and ECP03022934_RS07035
   MetaNetX MNXR47563

12. 9-methyl-3-oxo-decanoyl-ACPNADP+ oxidoreductase (3OAR9M10), EC 1.1.1.100
   9-methyl-3-oxo-decanoyl-ACP + H+ + NADPH <=> 9-methyl-3-hydroxy-decanoyl-ACP + NADP+  (cytosol)
   Genes: ECP03022934_RS25285 or ECP03022934_RS07025
   MetaNetX MNXR27667

13. 9-methyl-3-hydroxy-decanoyl-ACP hydro-lyase (3HAD9M10), EC 4.2.1.59
   9-methyl-3-hydroxy-decanoyl-ACP => 9-methyl-trans-dec-2-enoyl-ACP + H2O  (cytosol)
   MetaNetX MNXR27668

14. 9-methyl-trans-dec-2-enoyl-ACPNAD+ oxidoreductase (A-specific) (EAR9M10x), EC 1.3.1.9
   9-methyl-trans-dec-2-enoyl-ACP + H+ + NADH => 9-methyl-decanoyl-ACP + NAD+  (cytosol)
   Genes: ECP03022934_RS08485
   MetaNetX MNXR27715

15. 9-methyl-decanoyl-ACPmalonyl-[acyl-carrier-protein] C-acyltransferase (decarboxylating) (3OAS9M10), EC 2.3.1.41
   9-methyl-decanoyl-ACP + H+ + Malonyl-[acyl-carrier protein] => 11-methyl-3-oxo-dodecanoyl-ACP + acyl carrier protein + CO2  (cytosol)
   Genes: ECP03022934_RS07035 and ECP03022934_RS07015
   MetaNetX MNXR47564

16. 11-methyl-3-oxo-dodecanoyl-ACPNADP+ oxidoreductase (3OAR11M12), EC 1.1.1.100
   11-methyl-3-oxo-dodecanoyl-ACP + H+ + NADPH <=> 11-methyl-3-hydroxy-dodecanoyl-ACP + NADP+  (cytosol)
   Genes: ECP03022934_RS25285 or ECP03022934_RS07025
   MetaNetX MNXR27671

17. 11-methyl-3-hydroxy-dodecanoyl-ACP hydro-lyase (3HAD11M12), EC 4.2.1.59
   11-methyl-3-hydroxy-dodecanoyl-ACP => 11-methyl-trans-dodec-2-enoyl-ACP + H2O  (cytosol)
   MetaNetX MNXR27672

18. 11-methyl-trans-dodec-2-enoyl-ACPNAD+ oxidoreductase (A-specific) (EAR11M12x), EC 1.3.1.9
   11-methyl-trans-dodec-2-enoyl-ACP + H+ + NADH => 11-methyl-dodecanoyl-ACP + NAD+  (cytosol)
   Genes: ECP03022934_RS08485
   MetaNetX MNXR27716

19. 11-methyl-dodecanoyl-ACPmalonyl-[acyl-carrier-protein] C-acyltransferase (decarboxylating) (3OAS11M12), EC 2.3.1.41
   11-methyl-dodecanoyl-ACP + H+ + Malonyl-[acyl-carrier protein] => 13-methyl-3-oxo-tetra-decanoyl-ACP + acyl carrier protein + CO2  (cytosol)
   Genes: ECP03022934_RS07015 and ECP03022934_RS07035
   MetaNetX MNXR47565

20. 13-methyl-3-oxo-tetra-decanoyl-ACPNADP+ oxidoreductase (3OAR13M14), EC 1.1.1.100
   13-methyl-3-oxo-tetra-decanoyl-ACP + H+ + NADPH <=> 13-methyl-3-hydroxy-tetra-decanoyl-ACP + NADP+  (cytosol)
   Genes: ECP03022934_RS25285 or ECP03022934_RS07025
   MetaNetX MNXR27675

21. 13-methyl-3-hydroxy-tetra-decanoyl-ACP hydro-lyase (3HAD13M14), EC 4.2.1.59
   13-methyl-3-hydroxy-tetra-decanoyl-ACP => 13-methyl-trans-tetra-dec-2-enoyl-ACP + H2O  (cytosol)
   MetaNetX MNXR27676

22. 13-methyl-trans-tetra-dec-2-enoyl-ACPNAD+ oxidoreductase (A-specific) (EAR13M14x), EC 1.3.1.9
   13-methyl-trans-tetra-dec-2-enoyl-ACP + H+ + NADH => 13-methyl-tetra-decanoyl-ACP + NAD+  (cytosol)
   Genes: ECP03022934_RS08485
   MetaNetX MNXR27717

23. 13-methyl-tetra-decanoyl-ACPmalonyl-[acyl-carrier-protein] C-acyltransferase (decarboxylating) (3OAS13M14), EC 2.3.1.41
   13-methyl-tetra-decanoyl-ACP + H+ + Malonyl-[acyl-carrier protein] => 15-methyl-3-oxo-hexa-decanoyl-ACP + acyl carrier protein + CO2  (cytosol)
   Genes: ECP03022934_RS07035 and ECP03022934_RS07015
   MetaNetX MNXR47566

24. 15-methyl-3-oxo-hexa-decanoyl-ACPNADP+ oxidoreductase (3OAR15M16), EC 1.1.1.100
   15-methyl-3-oxo-hexa-decanoyl-ACP + H+ + NADPH <=> 15-methyl-3-hydroxy-hexa-decanoyl-ACP + NADP+  (cytosol)
   Genes: ECP03022934_RS25285 or ECP03022934_RS07025
   MetaNetX MNXR27679

25. 15-methyl-3-hydroxy-hexa-decanoyl-ACP hydro-lyase (3HAD15M16), EC 4.2.1.59
   15-methyl-3-hydroxy-hexa-decanoyl-ACP => 15-methyl-trans-hexa-dec-2-enoyl-ACP + H2O  (cytosol)
   MetaNetX MNXR27680

26. 15-methyl-trans-hexa-dec-2-enoyl-ACPNAD+ oxidoreductase (A-specific) (EAR15M16x), EC 1.3.1.9
   15-methyl-trans-hexa-dec-2-enoyl-ACP + H+ + NADH => 15-methyl-hexa-decanoyl-ACP + NAD+  (cytosol)
   Genes: ECP03022934_RS08485
   MetaNetX MNXR27718

27. 4-methyl-3-oxo-hexanoyl-ACPmalonyl-[acyl-carrier-protein] C-acyltransferase (decarboxylating) (3OAS4M3O6), EC 2.3.1.41
   2-methylbutanoyl-ACP,2-methylbutyryl-ACP + H+ + Malonyl-[acyl-carrier protein] => 4-methyl-3-oxo-hexanoyl-ACP + acyl carrier protein + CO2  (cytosol)
   Genes: ECP03022934_RS07035 and ECP03022934_RS07015
   MetaNetX MNXR47554

28. 4-methyl-3-oxo-hexanoyl-ACPNADP+ oxidoreductase (3OAR4M6), EC 1.1.1.100
   4-methyl-3-oxo-hexanoyl-ACP + H+ + NADPH <=> 4-methyl-3-hydroxy-hexanoyl-ACP + NADP+  (cytosol)
   Genes: ECP03022934_RS07025 or ECP03022934_RS25285
   MetaNetX MNXR27634

29. 4-methyl-3-hydroxy-hexanoyl-ACP hydro-lyase (3HAD4M6), EC 4.2.1.59
   4-methyl-3-hydroxy-hexanoyl-ACP => 4-methyl-trans-hex-2-enoyl-ACP + H2O  (cytosol)
   MetaNetX MNXR27635

30. 4-methyl-trans-hex-2-enoyl-ACPNAD+ oxidoreductase (A-specific) (EAR4M6x), EC 1.3.1.9
   4-methyl-trans-hex-2-enoyl-ACP + H+ + NADH => 4-methyl-hexanoyl-ACP + NAD+  (cytosol)
   Genes: ECP03022934_RS08485
   MetaNetX MNXR27707

31. 4-methyl-hexanoyl-ACPmalonyl-[acyl-carrier-protein] C-acyltransferase (decarboxylating) (3OAS4M6), EC 2.3.1.41
   4-methyl-hexanoyl-ACP + H+ + Malonyl-[acyl-carrier protein] => 6-methyl-3-oxo-octanoyl-ACP + acyl carrier protein + CO2  (cytosol)
   Genes: ECP03022934_RS07035 and ECP03022934_RS07015
   MetaNetX MNXR47555

32. 6-methyl-3-oxo-octanoyl-ACPNADP+ oxidoreductase (3OAR6M8), EC 1.1.1.100
   6-methyl-3-oxo-octanoyl-ACP + H+ + NADPH <=> 6-methyl-3-hydroxy-octanoyl-ACP + NADP+  (cytosol)
   Genes: ECP03022934_RS25285 or ECP03022934_RS07025
   MetaNetX MNXR27638

33. 6-methyl-3-hydroxy-octanoyl-ACP hydro-lyase (3HAD6M8), EC 4.2.1.59
   6-methyl-3-hydroxy-octanoyl-ACP => 6-methyl-trans-oct-2-enoyl-ACP + H2O  (cytosol)
   MetaNetX MNXR27639

34. 6-methyl-trans-oct-2-enoyl-ACPNAD+ oxidoreductase (A-specific) (EAR6M8x), EC 1.3.1.9
   6-methyl-trans-oct-2-enoyl-ACP + H+ + NADH => 6-methyl-octanoyl-ACP + NAD+  (cytosol)
   Genes: ECP03022934_RS08485
   MetaNetX MNXR27708

35. 6-methyl-octanoyl-ACPmalonyl-[acyl-carrier-protein] C-acyltransferase (decarboxylating) (3OAS6M8), EC 2.3.1.41
   6-methyl-octanoyl-ACP + H+ + Malonyl-[acyl-carrier protein] => 8-methyl-3-oxo-decanoyl-ACP + acyl carrier protein + CO2  (cytosol)
   Genes: ECP03022934_RS07015 and ECP03022934_RS07035
   MetaNetX MNXR47556

36. 8-methyl-3-oxo-decanoyl-ACPNADP+ oxidoreductase (3OAR8M10), EC 1.1.1.100
   8-methyl-3-oxo-decanoyl-ACP + H+ + NADPH <=> 8-methyl-3-hydroxy-decanoyl-ACP + NADP+  (cytosol)
   Genes: ECP03022934_RS25285 or ECP03022934_RS07025
   MetaNetX MNXR27642

37. 8-methyl-3-hydroxy-decanoyl-ACP hydro-lyase (3HAD8M10), EC 4.2.1.59
   8-methyl-3-hydroxy-decanoyl-ACP => 8-methyl-trans-dec-2-enoyl-ACP + H2O  (cytosol)
   MetaNetX MNXR27643

38. 8-methyl-trans-dec-2-enoyl-ACPNAD+ oxidoreductase (A-specific) (EAR8M10x), EC 1.3.1.9
   8-methyl-trans-dec-2-enoyl-ACP + H+ + NADH => 8-methyl-decanoyl-ACP + NAD+  (cytosol)
   Genes: ECP03022934_RS08485
   MetaNetX MNXR27709

39. 8-methyl-decanoyl-ACPmalonyl-[acyl-carrier-protein] C-acyltransferase (decarboxylating) (3OAS8M10), EC 2.3.1.41
   8-methyl-decanoyl-ACP + H+ + Malonyl-[acyl-carrier protein] => 10-methyl-3-oxo-dodecanoyl-ACP + acyl carrier protein + CO2  (cytosol)
   Genes: ECP03022934_RS07035 and ECP03022934_RS07015
   MetaNetX MNXR47557

40. 10-methyl-3-oxo-dodecanoyl-ACPNADP+ oxidoreductase (3OAR10M12), EC 1.1.1.100
   10-methyl-3-oxo-dodecanoyl-ACP + H+ + NADPH <=> 10-methyl-3-hydroxy-dodecanoyl-ACP + NADP+  (cytosol)
   Genes: ECP03022934_RS07025 or ECP03022934_RS25285
   MetaNetX MNXR27646

41. 10-methyl-3-hydroxy-dodecanoyl-ACP hydro-lyase (3HAD10M12), EC 4.2.1.59
   10-methyl-3-hydroxy-dodecanoyl-ACP => 10-methyl-trans-dodec-2-enoyl-ACP + H2O  (cytosol)
   MetaNetX MNXR27647

42. 10-methyl-trans-dodec-2-enoyl-ACPNAD+ oxidoreductase (A-specific) (EAR10M12x), EC 1.3.1.9
   10-methyl-trans-dodec-2-enoyl-ACP + H+ + NADH => 10-methyl-dodecanoyl-ACP + NAD+  (cytosol)
   Genes: ECP03022934_RS08485
   MetaNetX MNXR27710

43. 10-methyl-dodecanoyl-ACPmalonyl-[acyl-carrier-protein] C-acyltransferase (decarboxylating) (3OAS10M12), EC 2.3.1.41
   10-methyl-dodecanoyl-ACP + H+ + Malonyl-[acyl-carrier protein] => 12-methyl-3-oxo-tetra-decanoyl-ACP + acyl carrier protein + CO2  (cytosol)
   Genes: ECP03022934_RS07015 and ECP03022934_RS07035
   MetaNetX MNXR47558

44. 12-methyl-3-oxo-tetra-decanoyl-ACPNADP+ oxidoreductase (3OAR12M14), EC 1.1.1.100
   12-methyl-3-oxo-tetra-decanoyl-ACP + H+ + NADPH <=> 12-methyl-3-hydroxy-tetra-decanoyl-ACP + NADP+  (cytosol)
   Genes: ECP03022934_RS25285 or ECP03022934_RS07025
   MetaNetX MNXR27650

45. 12-methyl-3-hydroxy-tetra-decanoyl-ACP hydro-lyase (3HAD12M14), EC 4.2.1.59
   12-methyl-3-hydroxy-tetra-decanoyl-ACP => 12-methyl-trans-tetra-dec-2-enoyl-ACP + H2O  (cytosol)
   MetaNetX MNXR27651

46. 12-methyl-trans-tetra-dec-2-enoyl-ACPNAD+ oxidoreductase (A-specific) (EAR12M14x), EC 1.3.1.9
   12-methyl-trans-tetra-dec-2-enoyl-ACP + H+ + NADH => 12-methyl-tetra-decanoyl-ACP + NAD+  (cytosol)
   Genes: ECP03022934_RS08485
   MetaNetX MNXR27711

47. 12-methyl-tetra-decanoyl-ACPmalonyl-[acyl-carrier-protein] C-acyltransferase (decarboxylating) (3OAS12M14), EC 2.3.1.41
   12-methyl-tetra-decanoyl-ACP + H+ + Malonyl-[acyl-carrier protein] => 14-methyl-3-oxo-hexa-decanoyl-ACP + acyl carrier protein + CO2  (cytosol)
   Genes: ECP03022934_RS07035 and ECP03022934_RS07015
   MetaNetX MNXR47559

48. 14-methyl-3-oxo-hexa-decanoyl-ACPNADP+ oxidoreductase (3OAR14M16), EC 1.1.1.100
   14-methyl-3-oxo-hexa-decanoyl-ACP + H+ + NADPH <=> 14-methyl-3-hydroxy-hexa-decanoyl-ACP + NADP+  (cytosol)
   Genes: ECP03022934_RS07025 or ECP03022934_RS25285
   MetaNetX MNXR27654

49. 14-methyl-3-hydroxy-hexa-decanoyl-ACP hydro-lyase (3HAD14M16), EC 4.2.1.59
   14-methyl-3-hydroxy-hexa-decanoyl-ACP => 14-methyl-trans-hexa-dec-2-enoyl-ACP + H2O  (cytosol)
   MetaNetX MNXR27655

50. 14-methyl-trans-hexa-dec-2-enoyl-ACPNAD+ oxidoreductase (A-specific) (EAR14M16x), EC 1.3.1.9
   14-methyl-trans-hexa-dec-2-enoyl-ACP + H+ + NADH => 14-methyl-hexa-decanoyl-ACP + NAD+  (cytosol)
   Genes: ECP03022934_RS08485
   MetaNetX MNXR27712

51. 10-methyl-trans-undec-2-enoyl-ACPNAD+ oxidoreductase (A-specific) (EAR10M11x), EC 1.3.1.9
   10-methyl-trans-undec-2-enoyl-ACP + H+ + NADH => 10-methyl-undecanoyl-ACP + NAD+  (cytosol)
   Genes: ECP03022934_RS08485
   MetaNetX MNXR27722

52. 10-methyl-undecanoyl-ACPmalonyl-[acyl-carrier-protein] C-acyltransferase (decarboxylating) (3OAS10M11), EC 2.3.1.41
   10-methyl-undecanoyl-ACP + H+ + Malonyl-[acyl-carrier protein] => 12-methyl-3-oxo-tridecanoyl-ACP + acyl carrier protein + CO2  (cytosol)
   Genes: ECP03022934_RS07015 and ECP03022934_RS07035
   MetaNetX MNXR47572

53. 12-methyl-3-oxo-tridecanoyl-ACPNADP+ oxidoreductase (3OAR12M13), EC 1.1.1.100
   12-methyl-3-oxo-tridecanoyl-ACP + H+ + NADPH <=> 12-methyl-3-hydroxy-tridecanoyl-ACP + NADP+  (cytosol)
   Genes: ECP03022934_RS25285 or ECP03022934_RS07025
   MetaNetX MNXR27700

54. 12-methyl-trans-tridec-2-enoyl-ACPNAD+ oxidoreductase (A-specific) (EAR12M13x), EC 1.3.1.9
   12-methyl-trans-tridec-2-enoyl-ACP + H+ + NADH => 12-methyl-tridecanoyl-ACP + NAD+  (cytosol)
   Genes: ECP03022934_RS08485
   MetaNetX MNXR27723

55. 12-methyl-tridecanoyl-ACPmalonyl-[acyl-carrier-protein] C-acyltransferase (decarboxylating) (3OAS12M13), EC 2.3.1.41
   12-methyl-tridecanoyl-ACP + H+ + Malonyl-[acyl-carrier protein] => 14-methyl-3-oxo-pentadecanoyl-ACP + acyl carrier protein + CO2  (cytosol)
   Genes: ECP03022934_RS07015 and ECP03022934_RS07035
   MetaNetX MNXR47573

56. 14-methyl-3-oxo-pentadecanoyl-ACPNADP+ oxidoreductase (3OAR14M15), EC 1.1.1.100
   14-methyl-3-oxo-pentadecanoyl-ACP + H+ + NADPH <=> 14-methyl-3-hydroxy-pentadecanoyl-ACP + NADP+  (cytosol)
   Genes: ECP03022934_RS25285 or ECP03022934_RS07025
   MetaNetX MNXR27704

57. 14-methyl-trans-pentadec-2-enoyl-ACPNAD+ oxidoreductase (A-specific) (EAR14M15x), EC 1.3.1.9
   14-methyl-trans-pentadec-2-enoyl-ACP + H+ + NADH => 14-methyl-pentadecanoyl-ACP + NAD+  (cytosol)
   Genes: ECP03022934_RS08485
   MetaNetX MNXR27724

58. 4-methyl-trans-pent-2-enoyl-ACPNAD+ oxidoreductase (A-specific) (EAR4M5x), EC 1.3.1.9
   4-methyl-trans-pent-2-enoyl-ACP + H+ + NADH => 4-methyl-pentanoyl-ACP + NAD+  (cytosol)
   Genes: ECP03022934_RS08485
   MetaNetX MNXR27719

59. 4-methyl-pentanoyl-ACPmalonyl-[acyl-carrier-protein] C-acyltransferase (decarboxylating) (3OAS4M5), EC 2.3.1.41
   4-methyl-pentanoyl-ACP + H+ + Malonyl-[acyl-carrier protein] => 6-methyl-3-oxo-heptanoyl-ACP + acyl carrier protein + CO2  (cytosol)
   Genes: ECP03022934_RS07015 and ECP03022934_RS07035
   MetaNetX MNXR47569

60. 6-methyl-3-oxo-heptanoyl-ACPNADP+ oxidoreductase (3OAR6M7), EC 1.1.1.100
   6-methyl-3-oxo-heptanoyl-ACP + H+ + NADPH <=> 6-methyl-3-hydroxy-heptanoyl-ACP + NADP+  (cytosol)
   Genes: ECP03022934_RS25285 or ECP03022934_RS07025
   MetaNetX MNXR27688

61. 6-methyl-trans-hept-2-enoyl-ACPNAD+ oxidoreductase (A-specific) (EAR6M7x), EC 1.3.1.9
   6-methyl-trans-hept-2-enoyl-ACP + H+ + NADH => 6-methyl-heptanoyl-ACP + NAD+  (cytosol)
   Genes: ECP03022934_RS08485
   MetaNetX MNXR27720

62. 6-methyl-heptanoyl-ACPmalonyl-[acyl-carrier-protein] C-acyltransferase (decarboxylating) (3OAS6M7), EC 2.3.1.41
   6-methyl-heptanoyl-ACP + H+ + Malonyl-[acyl-carrier protein] => 8-methyl-3-oxo-nonanoyl-ACP + acyl carrier protein + CO2  (cytosol)
   Genes: ECP03022934_RS07015 and ECP03022934_RS07035
   MetaNetX MNXR47570

63. 8-methyl-3-oxo-nonanoyl-ACPNADP+ oxidoreductase (3OAR8M9), EC 1.1.1.100
   8-methyl-3-oxo-nonanoyl-ACP + H+ + NADPH <=> 8-methyl-3-hydroxy-nonanoyl-ACP + NADP+  (cytosol)
   Genes: ECP03022934_RS07025 or ECP03022934_RS25285
   MetaNetX MNXR27692

64. 8-methyl-trans-non-2-enoyl-ACPNAD+ oxidoreductase (A-specific) (EAR8M9x), EC 1.3.1.9
   8-methyl-trans-non-2-enoyl-ACP + H+ + NADH => 8-methyl-nonanoyl-ACP + NAD+  (cytosol)
   Genes: ECP03022934_RS08485
   MetaNetX MNXR27721

65. 8-methyl-nonanoyl-ACPmalonyl-[acyl-carrier-protein] C-acyltransferase (decarboxylating) (3OAS8M9), EC 2.3.1.41
   8-methyl-nonanoyl-ACP + H+ + Malonyl-[acyl-carrier protein] => 10-methyl-3-oxo-undecanoyl-ACP + acyl carrier protein + CO2  (cytosol)
   Genes: ECP03022934_RS07015 and ECP03022934_RS07035
   MetaNetX MNXR47571

66. 10-methyl-3-oxo-undecanoyl-ACPNADP+ oxidoreductase (3OAR10M11), EC 1.1.1.100
   10-methyl-3-oxo-undecanoyl-ACP + H+ + NADPH <=> 10-methyl-3-hydroxy-undecanoyl-ACP + NADP+  (cytosol)
   Genes: ECP03022934_RS07025 or ECP03022934_RS25285
   MetaNetX MNXR27696

67. 3-hydroxyacyl-CoA dehydratase (3-hydroxyisobutyryl-CoA) (ECOAH12), EC 4.2.1.17
   2-Methylprop-2-enoyl-CoA + H2O => (S)-3-Hydroxyisobutyryl-CoA  (cytosol)
   Genes: ECP03022934_RS00315 or ECP03022934_RS14235
   MetaNetX MNXR32870

68. 3-hydroxyacyl-CoA ((R)-3-hydroxybutanoyl-CoA) (ECOAH1R), EC 4.2.1.55
   (R)-3-hydroxybutanoyl-CoA(4-) <=> crotonoyl-CoA(4-) + H2O  (cytosol)
   Genes: ECP03022934_RS25275
   MetaNetX MNXR154

69. 3-hydroxyacyl-CoA dehydratase (3-hydroxybutanoyl-CoA) (ECOAH1), EC 4.2.1.17
   (S)-3-hydroxybutanoyl-CoA(4-) <=> crotonoyl-CoA(4-) + H2O  (cytosol)
   Genes: ECP03022934_RS00315 or ECP03022934_RS14235
   MetaNetX MNXR1863

70. 2-Methylprop-2-enoyl-CoA (2-Methylbut-2-enoyl-CoA) (ECOAH9), EC 4.2.1.17
   2-methylcrotonoyl-CoA(4-) + H2O <=> (2S,3S)-3-hydroxy-2-methylbutanoyl-CoA(4-)  (cytosol)
   Genes: ECP03022934_RS14235 or ECP03022934_RS00315
   MetaNetX MNXR1873

71. 3-hydroxyacyl-CoA dehydrogenase (2-Methylacetoacetyl-CoA) (HACD9), EC 1.1.1.35
   (2S,3S)-3-hydroxy-2-methylbutanoyl-CoA(4-) + NAD+ <=> 2-methylacetoacetyl-CoA(4-) + H+ + NADH  (cytosol)
   Genes: unknown gene and (ECP03022934_RS14235 or ECP03022934_RS00315)
   MetaNetX MNXR2909

72. Fatty-Acid- Coenzyme A Ligase (Tetradecanoate) (FACOAL140i), EC 6.2.1.3
   ATP + CoA + tetradecanoate (n-C14:0) => AMP + Diphosphate + Tetradecanoyl-CoA (n-C14:0CoA)  (cytosol)
   Genes: ECP03022934_RS11190

73. C160 Fatty Acid Activation (FACOAL160i), EC 6.2.1.3
   ATP + CoA + Hexadecanoate (n-C16:0) => AMP + Palmitoyl-CoA (n-C16:0CoA) + Diphosphate  (cytosol)
   Genes: ECP03022934_RS11190

74. Fatty-Acid- Coenzyme A Ligase (Hexadecenoate) (FACOAL161)
   ATP + CoA + Hexadecenoate (n-C16:1) <=> AMP + Hexadecenoyl-CoA (n-C16:1CoA) + Diphosphate  (cytosol)
   Genes: ECP03022934_RS11190
   MetaNetX MNXR99156

75. C180 Fatty Acid Activation (FACOAL180i), EC 6.2.1.3
   ATP + CoA + octadecanoate (n-C18:0) => AMP + Diphosphate + Stearoyl-CoA (n-C18:0CoA)  (cytosol)
   Genes: ECP03022934_RS11190

76. C181 Fatty Acid Activation (FACOAL181i), EC 6.2.1.3
   ATP + CoA + octadecenoate (n-C18:1) => AMP + Octadecenoyl-CoA (n-C18:1CoA) + Diphosphate  (cytosol)
   Genes: ECP03022934_RS11190

77. fatty-acid--CoA ligase (ANTEISO15) (FACOALAI15), EC 6.2.1.3
   ATP + CoA + Fatty acid (Anteiso-C15:0) <=> fa4coa,Anteiso-C15:0 CoA Anteisopentadecanoyl-CoA + AMP + Diphosphate  (cytosol)
   Genes: ECP03022934_RS11190
   MetaNetX MNXR27602

78. fatty-acid--CoA ligase (ANTEISO17) (FACOALAI17), EC 6.2.1.3
   ATP + CoA + Fatty acid (Anteiso-C17:0) <=> fa12coa,Anteiso-C17:0 CoA Anteisoheptadecanoyl-CoA + AMP + Diphosphate  (cytosol)
   Genes: ECP03022934_RS11190
   MetaNetX MNXR27605

79. fatty-acid--CoA ligase (ISO14) (FACOALI14), EC 6.2.1.3
   ATP + CoA + Fatty acid (Iso-C14:0) <=> AMP + fa1coa,Iso-C14:0 CoA Isotetradecanoyl-CoA + Diphosphate  (cytosol)
   Genes: ECP03022934_RS11190
   MetaNetX MNXR27601

80. fatty-acid--CoA ligase (ISO15) (FACOALI15), EC 6.2.1.3
   ATP + CoA + Fatty acid (Iso-C15:0) <=> AMP + fa3coa,Iso-C15:0 CoA Isopentadecanoyl-CoA + Diphosphate  (cytosol)
   Genes: ECP03022934_RS11190
   MetaNetX MNXR27603

81. fatty-acid--CoA ligase (ISO16) (FACOALI16), EC 6.2.1.3
   ATP + CoA + Fatty acid (iso-C16:0) <=> AMP + fa6coa,Iso-C16:0 CoA Isohexadecanoyl-CoA + Diphosphate  (cytosol)
   Genes: ECP03022934_RS11190
   MetaNetX MNXR27604

82. fatty-acid--CoA ligase (ISO17) (FACOALI17), EC 6.2.1.3
   ATP + CoA + Fatty acid (Iso-C17:0) <=> AMP + fa11coa, Iso-C17:0 CoA Isoheptadecanoyl-CoA + Diphosphate  (cytosol)
   Genes: ECP03022934_RS11190
   MetaNetX MNXR27606

83. 3-hydroxyacyl-CoA dehydrogenase (acetoacetyl-CoA) (HACD1), EC 1.1.1.35
   Acetoacetyl-CoA + H+ + NADH <=> (S)-3-hydroxybutanoyl-CoA(4-) + NAD+  (cytosol)
   Genes: unknown gene and (ECP03022934_RS14235 or ECP03022934_RS00315)
   MetaNetX MNXR2899

84. 3-hydroxyacyl-CoA dehydrogenase (3-oxohexanoyl-CoA) (HACD2), EC 1.1.1.35
   3-Oxohexanoyl-CoA + H+ + NADH <=> (S)-3-Hydroxyhexanoyl-CoA + NAD+  (cytosol)
   Genes: (ECP03022934_RS14235 or ECP03022934_RS00315) and unknown gene
   MetaNetX MNXR2901

85. 3-hydroxyacyl-CoA dehydrogenase (3-oxooctanoyl-CoA) (HACD3), EC 1.1.1.35
   3-Oxooctanoyl-CoA + H+ + NADH <=> (S)-3-Hydroxyoctanoyl-CoA + NAD+  (cytosol)
   Genes: unknown gene and (ECP03022934_RS14235 or ECP03022934_RS00315)
   MetaNetX MNXR2902

86. 3-hydroxyacyl-CoA dehydratase (3-hydroxyoctanoyl-CoA) (ECOAH3), EC 4.2.1.17
   (S)-3-Hydroxyoctanoyl-CoA <=> H2O + trans-Oct-2-enoyl-CoA  (cytosol)
   Genes: ECP03022934_RS00315 or ECP03022934_RS14235
   MetaNetX MNXR1867

87. 3-hydroxyacyl-CoA dehydrogenase (3-oxodecanoyl-CoA) (HACD4), EC 1.1.1.35
   3-Oxodecanoyl-CoA + H+ + NADH <=> (S)-3-Hydroxydecanoyl-CoA + NAD+  (cytosol)
   Genes: (ECP03022934_RS14235 or ECP03022934_RS00315) and unknown gene
   MetaNetX MNXR2903

88. 3-hydroxyacyl-CoA dehydratase (3-hydroxydecanoyl-CoA) (ECOAH4), EC 4.2.1.17
   (S)-3-Hydroxydecanoyl-CoA <=> trans-Dec-2-enoyl-CoA + H2O  (cytosol)
   Genes: ECP03022934_RS00315 or ECP03022934_RS14235
   MetaNetX MNXR1868

89. 3-hydroxyacyl-CoA dehydrogenase (3-oxododecanoyl-CoA) (HACD5), EC 1.1.1.35
   3-Oxododecanoyl-CoA + H+ + NADH <=> (S)-3-Hydroxydodecanoyl-CoA + NAD+  (cytosol)
   Genes: (ECP03022934_RS00315 or ECP03022934_RS14235) and unknown gene
   MetaNetX MNXR2904

90. 3-hydroxyacyl-CoA dehydratase (3-hydroxydodecanoyl-CoA) (ECOAH5), EC 4.2.1.17
   (S)-3-Hydroxydodecanoyl-CoA <=> trans-Dodec-2-enoyl-CoA + H2O  (cytosol)
   Genes: ECP03022934_RS00315 or ECP03022934_RS14235
   MetaNetX MNXR1869

91. 3-hydroxyacyl-CoA dehydrogenase (3-oxotetradecanoyl-CoA) (HACD6), EC 1.1.1.35
   3-Oxotetradecanoyl-CoA + H+ + NADH <=> (S)-3-Hydroxytetradecanoyl-CoA + NAD+  (cytosol)
   Genes: unknown gene and (ECP03022934_RS00315 or ECP03022934_RS14235)
   MetaNetX MNXR2905

92. 3-hydroxyacyl-CoA dehydratase (3-hydroxytetradecanoyl-CoA) (ECOAH6), EC 4.2.1.17
   (S)-3-Hydroxytetradecanoyl-CoA <=> H2O + trans-Tetradec-2-enoyl-CoA  (cytosol)
   Genes: ECP03022934_RS14235 or ECP03022934_RS00315
   MetaNetX MNXR1870

93. 3-hydroxyacyl-CoA dehydrogenase (3-oxohexadecanoyl-CoA) (HACD7), EC 1.1.1.35
   3-oxopalmitoyl-CoA(4-) + H+ + NADH <=> (S)-3-Hydroxyhexadecanoyl-CoA + NAD+  (cytosol)
   Genes: (ECP03022934_RS00315 or ECP03022934_RS14235) and unknown gene
   MetaNetX MNXR2906

94. 3-hydroxyacyl-CoA dehydratase (3-hydroxyhexadecanoyl-CoA) (ECOAH7), EC 4.2.1.17
   (S)-3-Hydroxyhexadecanoyl-CoA <=> H2O + trans-Hexadec-2-enoyl-CoA  (cytosol)
   Genes: ECP03022934_RS00315 or ECP03022934_RS14235
   MetaNetX MNXR1871

95. 3-hydroxyadipyl-CoA dehydrogenase (NADH) (HADPCOADH3), EC 1.1.1.35
   (3S)-3-Hydroxyadipyl-CoA + NAD+ => H+ + NADH + 3-Oxoadipyl-CoA  (cytosol)
   Genes: (ECP03022934_RS00315 or ECP03022934_RS14235) and unknown gene
   MetaNetX MNXR60328

96. beta-ketoacyl-ACP synthase (KAS14), EC 2.3.1.41
   Acetyl-ACP + H+ + Malonyl-[acyl-carrier protein] => acyl carrier protein + Acetoacetyl-ACP + CO2  (cytosol)
   Genes: (ECP03022934_RS07035 and ECP03022934_RS07015) or ECP03022934_RS14150
   MetaNetX MNXR83172

97. 3-oxoacyl-[acyl-carrier-protein] reductase (n-C4:0) (3OAR40), EC 1.1.1.100
   Acetoacetyl-ACP + H+ + NADPH <=> (3R)-3-Hydroxyacyl-[acyl-carrier protein] + NADP+  (cytosol)
   Genes: ECP03022934_RS25285 or ECP03022934_RS07025
   MetaNetX MNXR74285

98. 3-hydroxyacyl-[acyl-carrier-protein] dehydratase (n-C4:0) (3HAD40), EC 4.2.1.59
   (3R)-3-Hydroxyacyl-[acyl-carrier protein] => But-2-enoyl-[acyl-carrier protein] + H2O  (cytosol)
   MetaNetX MNXR71008

99. enoyl-[acyl-carrier-protein] reductase (NADH) (n-C4:0) (EAR40x), EC 1.3.1.9
   But-2-enoyl-[acyl-carrier protein] + H+ + NADH => Butyryl-ACP (n-C4:0ACP) + NAD+  (cytosol)
   Genes: ECP03022934_RS08485

100. 3-oxoacyl-[acyl-carrier-protein] synthase (n-C6:0) (3OAS60), EC 2.3.1.41
   Butyryl-ACP (n-C4:0ACP) + H+ + Malonyl-[acyl-carrier protein] => 3-Oxohexanoyl-[acyl-carrier protein] + acyl carrier protein + CO2  (cytosol)
   Genes: (ECP03022934_RS07015 and ECP03022934_RS07035) or ECP03022934_RS14150
   MetaNetX MNXR81385

101. 3-oxoacyl-[acyl-carrier-protein] reductase (n-C6:0) (3OAR60), EC 1.1.1.100
   3-Oxohexanoyl-[acyl-carrier protein] + H+ + NADPH <=> (R)-3-Hydroxyhexanoyl-[acyl-carrier protein] + NADP+  (cytosol)
   Genes: ECP03022934_RS07025 or ECP03022934_RS25285
   MetaNetX MNXR68190

102. 3-hydroxyacyl-[acyl-carrier-protein] dehydratase (n-C6:0) (3HAD60), EC 4.2.1.59
   (R)-3-Hydroxyhexanoyl-[acyl-carrier protein] => H2O + trans-Hex-2-enoyl-[acyl-carrier protein]  (cytosol)
   MetaNetX MNXR68177

103. enoyl-[acyl-carrier-protein] reductase (NADH) (n-C6:0) (EAR60x), EC 1.3.1.9
   H+ + NADH + trans-Hex-2-enoyl-[acyl-carrier protein] => Hexanoyl-ACP (n-C6:0ACP) + NAD+  (cytosol)
   Genes: ECP03022934_RS08485
   MetaNetX MNXR68780

104. 3-oxoacyl-[acyl-carrier-protein] synthase (n-C8:0) (3OAS80), EC 2.3.1.41
   H+ + Hexanoyl-ACP (n-C6:0ACP) + Malonyl-[acyl-carrier protein] => 3-Oxooctanoyl-[acyl-carrier protein] + acyl carrier protein + CO2  (cytosol)
   Genes: (ECP03022934_RS07015 and ECP03022934_RS07035) or ECP03022934_RS14150
   MetaNetX MNXR81386

105. 3-oxoacyl-[acyl-carrier-protein] reductase (n-C8:0) (3OAR80), EC 1.1.1.100
   3-Oxooctanoyl-[acyl-carrier protein] + H+ + NADPH <=> (R)-3-Hydroxyoctanoyl-[acyl-carrier protein] + NADP+  (cytosol)
   Genes: ECP03022934_RS07025 or ECP03022934_RS25285
   MetaNetX MNXR68191

106. 3-hydroxyacyl-[acyl-carrier-protein] dehydratase (n-C8:0) (3HAD80), EC 4.2.1.59
   (R)-3-Hydroxyoctanoyl-[acyl-carrier protein] => H2O + trans-Oct-2-enoyl-[acyl-carrier protein]  (cytosol)
   MetaNetX MNXR68178

107. enoyl-[acyl-carrier-protein] reductase (NADH) (n-C8:0) (EAR80x), EC 1.3.1.9
   H+ + NADH + trans-Oct-2-enoyl-[acyl-carrier protein] => NAD+ + Octanoyl-ACP (n-C8:0ACP)  (cytosol)
   Genes: ECP03022934_RS08485
   MetaNetX MNXR68782

108. 3-oxoacyl-[acyl-carrier-protein] synthase (n-C10:0) (3OAS100), EC 2.3.1.41
   H+ + Malonyl-[acyl-carrier protein] + Octanoyl-ACP (n-C8:0ACP) => 3-Oxodecanoyl-[acyl-carrier protein] + acyl carrier protein + CO2  (cytosol)
   Genes: (ECP03022934_RS07035 and ECP03022934_RS07015) or ECP03022934_RS14150
   MetaNetX MNXR81380

109. 3-oxoacyl-[acyl-carrier-protein] reductase (n-C10:0) (3OAR100), EC 1.1.1.100
   3-Oxodecanoyl-[acyl-carrier protein] + H+ + NADPH <=> (R)-3-Hydroxydecanoyl-[acyl-carrier protein] + NADP+  (cytosol)
   Genes: ECP03022934_RS25285 or ECP03022934_RS07025
   MetaNetX MNXR68183

110. 3-hydroxyacyl-[acyl-carrier-protein] dehydratase (n-C10:0) (3HAD100), EC 4.2.1.59
   (R)-3-Hydroxydecanoyl-[acyl-carrier protein] => H2O + trans-Dec-2-enoyl-[acyl-carrier protein]  (cytosol)
   MetaNetX MNXR68167

111. enoyl-[acyl-carrier-protein] reductase (NADH) (n-C10:0) (EAR100x), EC 1.3.1.9
   H+ + NADH + trans-Dec-2-enoyl-[acyl-carrier protein] => Decanoyl-ACP (n-C10:0ACP) + NAD+  (cytosol)
   Genes: ECP03022934_RS08485
   MetaNetX MNXR68768

112. 3-oxoacyl-[acyl-carrier-protein] synthase (n-C12:0) (3OAS120), EC 2.3.1.41
   Decanoyl-ACP (n-C10:0ACP) + H+ + Malonyl-[acyl-carrier protein] => 3-Oxododecanoyl-[acyl-carrier protein] + acyl carrier protein + CO2  (cytosol)
   Genes: (ECP03022934_RS07035 and ECP03022934_RS07015) or ECP03022934_RS14150
   MetaNetX MNXR81381

113. 3-oxoacyl-[acyl-carrier-protein] reductase (n-C12:0) (3OAR120), EC 1.1.1.100
   3-Oxododecanoyl-[acyl-carrier protein] + H+ + NADPH <=> (R)-3-Hydroxydodecanoyl-[acyl-carrier protein] + NADP+  (cytosol)
   Genes: ECP03022934_RS25285 or ECP03022934_RS07025
   MetaNetX MNXR68184

114. 3-hydroxyacyl-[acyl-carrier-protein] dehydratase (n-C12:0) (3HAD120), EC 4.2.1.59
   (R)-3-Hydroxydodecanoyl-[acyl-carrier protein] => H2O + trans-Dodec-2-enoyl-[acyl-carrier protein]  (cytosol)
   MetaNetX MNXR68168

115. enoyl-[acyl-carrier-protein] reductase (NADH) (n-C12:0) (EAR120x), EC 1.3.1.9
   H+ + NADH + trans-Dodec-2-enoyl-[acyl-carrier protein] => Dodecanoyl-ACP (n-C12:0ACP) + NAD+  (cytosol)
   Genes: ECP03022934_RS08485
   MetaNetX MNXR68770

116. 3-oxoacyl-[acyl-carrier-protein] synthase (n-C14:0) (3OAS140), EC 2.3.1.41
   Dodecanoyl-ACP (n-C12:0ACP) + H+ + Malonyl-[acyl-carrier protein] => 3-Oxotetradecanoyl-[acyl-carrier protein] + acyl carrier protein + CO2  (cytosol)
   Genes: (ECP03022934_RS07015 and ECP03022934_RS07035) or ECP03022934_RS14150
   MetaNetX MNXR81382

117. 3-oxoacyl-[acyl-carrier-protein] reductase (n-C14:0) (3OAR140), EC 1.1.1.100
   3-Oxotetradecanoyl-[acyl-carrier protein] + H+ + NADPH <=> (R)-3-Hydroxytetradecanoyl-[acyl-carrier protein] + NADP+  (cytosol)
   Genes: ECP03022934_RS07025 or ECP03022934_RS25285
   MetaNetX MNXR68185

118. 3-hydroxyacyl-[acyl-carrier-protein] dehydratase (n-C14:0) (3HAD140), EC 4.2.1.59
   (R)-3-Hydroxytetradecanoyl-[acyl-carrier protein] => H2O + trans-Tetradec-2-enoyl-[acyl-carrier protein]  (cytosol)
   MetaNetX MNXR68170

119. enoyl-[acyl-carrier-protein] reductase (NADH) (n-C14:0) (EAR140x), EC 1.3.1.9
   H+ + NADH + trans-Tetradec-2-enoyl-[acyl-carrier protein] => Myristoyl-ACP (n-C14:0ACP) + NAD+  (cytosol)
   Genes: ECP03022934_RS08485
   MetaNetX MNXR68773

120. 3-oxoacyl-[acyl-carrier-protein] synthase (n-C16:0) (3OAS160), EC 2.3.1.41
   H+ + Malonyl-[acyl-carrier protein] + Myristoyl-ACP (n-C14:0ACP) => 3-Oxohexadecanoyl-[acyl-carrier protein] + acyl carrier protein + CO2  (cytosol)
   Genes: (ECP03022934_RS07035 and ECP03022934_RS07015) or ECP03022934_RS14150
   MetaNetX MNXR81383

121. 3-oxoacyl-[acyl-carrier-protein] reductase (n-C16:0) (3OAR160), EC 1.1.1.100
   3-Oxohexadecanoyl-[acyl-carrier protein] + H+ + NADPH <=> R-3-hydroxypalmitoyl-[acyl-carrier protein] + NADP+  (cytosol)
   Genes: ECP03022934_RS07025 or ECP03022934_RS25285
   MetaNetX MNXR68186

122. 3-hydroxyacyl-[acyl-carrier-protein] dehydratase (n-C16:0) (3HAD160), EC 4.2.1.59
   R-3-hydroxypalmitoyl-[acyl-carrier protein] => H2O + trans-Hexadec-2-enoyl-[acyl-carrier protein]  (cytosol)
   MetaNetX MNXR68172

123. enoyl-[acyl-carrier-protein] reductase (NADH) (n-C16:0) (EAR160x), EC 1.3.1.9
   H+ + NADH + trans-Hexadec-2-enoyl-[acyl-carrier protein] => NAD+ + Palmitoyl-ACP (n-C16:0ACP)  (cytosol)
   Genes: ECP03022934_RS08485
   MetaNetX MNXR74372

124. 3-oxoacyl-[acyl-carrier-protein] synthase (n-C18:0) (3OAS180), EC 2.3.1.41
   H+ + Malonyl-[acyl-carrier protein] + Palmitoyl-ACP (n-C16:0ACP) => 3-Oxooctadecanoyl-[acyl-carrier protein] + acyl carrier protein + CO2  (cytosol)
   Genes: ECP03022934_RS07035 and ECP03022934_RS07015
   MetaNetX MNXR79893

125. 3-oxoacyl-[acyl-carrier-protein] reductase (n-C18:0) (3OAR180), EC 1.1.1.100
   3-Oxooctadecanoyl-[acyl-carrier protein] + H+ + NADPH <=> (R)-3-Hydroxyoctadecanoyl-[acyl-carrier protein] + NADP+  (cytosol)
   Genes: ECP03022934_RS25285 or ECP03022934_RS07025
   MetaNetX MNXR27735

126. 3-hydroxyacyl-[acyl-carrier-protein] dehydratase (n-C18:0) (3HAD180), EC 4.2.1.59
   (R)-3-Hydroxyoctadecanoyl-[acyl-carrier protein] => H2O + trans-octadec-2-enoyl-[acyl-carrier protein]  (cytosol)
   MetaNetX MNXR27736

127. enoyl-[acyl-carrier-protein] reductase (NADH) (n-C18:0) (EAR180x), EC 1.3.1.9
   H+ + NADH + trans-octadec-2-enoyl-[acyl-carrier protein] => NAD+ + Octadecanoyl-ACP (n-C18:0ACP)  (cytosol)
   Genes: ECP03022934_RS08485
   MetaNetX MNXR27738

Genes: ECP03022934_RS25285, ECP03022934_RS07025, ECP03022934_RS07035, ECP03022934_RS07015, ECP03022934_RS14150, ECP03022934_RS08485, ECP03022934_RS00315, ECP03022934_RS14235, ECP03022934_RS25275, ECP03022934_RS11190